Pathway: Pentose phosphate pathway - Corallococcus macrosporus DSM 14697
KEGG pathway mmas00030
Organism: Corallococcus macrosporus DSM 14697 (Prokaryotes > Bacteria > Myxococcota > Corallococcus)
Derived from the reference map by orthology, which does not show that the pathway is active here.
Class: Metabolism > Carbohydrate metabolism

The pentose phosphate pathway is a process of glucose turnover that produces NADPH as reducing equivalents and pentoses as essential parts of nucleotides. There are two different phases in the pathway. One is irreversible oxidative phase in which glucose-6P is converted to ribulose-5P by oxidative decarboxylation, and NADPH is generated. The other is reversible non-oxidative phase in which phosphorylated sugars are interconverted to generate xylulose-5P, ribulose-5P, and ribose-5P. Phosphoribosyl pyrophosphate (PRPP) formed from ribose-5P is an activated compound used in the biosynthesis of histidine and purine/pyrimidine nucleotides. This pathway map also shows the Entner-Doudoroff pathway where 6-P-gluconate is dehydrated and then cleaved into pyruvate and glyceraldehyde-3P.

Pentose phosphate pathway (Pentose phosphate cycle) (module M00004, complete in this genome)
(1) beta-D-Glucose 6-phosphate => D-Glucono-1,5-lactone 6-phosphate. beta-D-Glucose 6-phosphate + NADP+ <=> D-Glucono-1,5-lactone 6-phosphate + NADPH + H+ (R02736, EC 1.1.1.363, 1.1.1.49). Catalysed by glucose-6-phosphate 1-dehydrogenase: MYMAC_000978. Alternatively: beta-D-Glucose 6-phosphate + NAD+ <=> D-Glucono-1,5-lactone 6-phosphate + NADH + H+ (R10907, EC 1.1.1.363). Catalysed by glucose-6-phosphate 1-dehydrogenase: MYMAC_000978.
(2) D-Glucono-1,5-lactone 6-phosphate => 6-Phospho-D-gluconate. D-Glucono-1,5-lactone 6-phosphate + H2O <=> 6-Phospho-D-gluconate (R02035, EC 3.1.1.31). Catalysed by 6-phosphogluconolactonase: MYMAC_000977.
(3) 6-Phospho-D-gluconate => D-Ribulose 5-phosphate. 6-Phospho-D-gluconate + NADP+ <=> D-Ribulose 5-phosphate + CO2 + NADPH + H+ (R01528, EC 1.1.1.44). Catalysed by 6-phosphogluconate dehydrogenase: MYMAC_000976. Alternatively: 6-Phospho-D-gluconate + NAD+ <=> D-Ribulose 5-phosphate + CO2 + NADH + H+ (R10221, EC 1.1.1.343). Catalysed by 6-phosphogluconate dehydrogenase: MYMAC_000976.
(4) D-Ribulose 5-phosphate <=> D-Xylulose 5-phosphate (R01529, EC 5.1.3.1). Catalysed by ribulose-phosphate 3-epimerase: MYMAC_006031.
(5) From the product of step 3: D-Ribulose 5-phosphate <=> D-Ribose 5-phosphate. D-Ribose 5-phosphate <=> D-Ribulose 5-phosphate (R01056, EC 5.3.1.6). Catalysed by ribose 5-phosphate isomerase A: MYMAC_005290; ribose 5-phosphate isomerase B: MYMAC_004665.
(6) D-Ribose 5-phosphate + D-Xylulose 5-phosphate <=> Sedoheptulose 7-phosphate + D-Glyceraldehyde 3-phosphate. Sedoheptulose 7-phosphate + D-Glyceraldehyde 3-phosphate <=> D-Ribose 5-phosphate + D-Xylulose 5-phosphate (R01641, EC 2.2.1.1). Catalysed by transketolase: MYMAC_007075.
(7) Sedoheptulose 7-phosphate + D-Glyceraldehyde 3-phosphate <=> D-Erythrose 4-phosphate + D-Fructose 6-phosphate (R08575, EC 2.2.1.2). Catalysed by transaldolase: MYMAC_005709.
(8) D-Erythrose 4-phosphate + D-Xylulose 5-phosphate <=> D-Fructose 6-phosphate + D-Glyceraldehyde 3-phosphate. D-Fructose 6-phosphate + D-Glyceraldehyde 3-phosphate <=> D-Erythrose 4-phosphate + D-Xylulose 5-phosphate (R01067, EC 2.2.1.1). Catalysed by transketolase: MYMAC_007075.
(9) D-Fructose 6-phosphate <=> alpha-D-Glucose 6-phosphate. alpha-D-Glucose 6-phosphate <=> D-Fructose 6-phosphate (R13199, EC 5.3.1.9). Catalysed by glucose-6-phosphate isomerase: MYMAC_006599.
(10) alpha-D-Glucose 6-phosphate <=> beta-D-Glucose 6-phosphate (R02739, EC 5.3.1.9). Catalysed by glucose-6-phosphate isomerase: MYMAC_006599.

Further reactions
  D-Fructose 6-phosphate => D-Fructose 1,6-bisphosphate. ATP + D-Fructose 6-phosphate <=> ADP + D-Fructose 1,6-bisphosphate (R00756, EC 2.7.1.11). Catalysed by 6-phosphofructokinase 2: MYMAC_002339; ATP-dependent phosphofructokinase / diphosphate-dependent phosphofructokinase: MYMAC_003927, MYMAC_006107.
  D-Fructose 1,6-bisphosphate <=> D-Glyceraldehyde 3-phosphate. D-Fructose 1,6-bisphosphate <=> Glycerone phosphate + D-Glyceraldehyde 3-phosphate (R01068, EC 4.1.2.13). Catalysed by fructose-bisphosphate aldolase, class I: MYMAC_003692.
  D-Ribose 5-phosphate <=> 5-Phospho-alpha-D-ribose 1-diphosphate. ATP + D-Ribose 5-phosphate <=> AMP + 5-Phospho-alpha-D-ribose 1-diphosphate (R01049, EC 2.7.6.1). Catalysed by ribose-phosphate pyrophosphokinase: MYMAC_004962, MYMAC_006854.
  D-Fructose 6-phosphate <=> D-Fructose 1,6-bisphosphate. Diphosphate + D-Fructose 6-phosphate <=> Orthophosphate + D-Fructose 1,6-bisphosphate (R00764, EC 2.7.1.90). Catalysed by ATP-dependent phosphofructokinase / diphosphate-dependent phosphofructokinase: MYMAC_003927, MYMAC_006107.
  alpha-D-Glucose 6-phosphate <=> beta-D-Fructose 6-phosphate (R02740, EC 5.3.1.9). Catalysed by glucose-6-phosphate isomerase: MYMAC_006599.
  D-Gluconic acid => 6-Phospho-D-gluconate. ATP + D-Gluconic acid <=> ADP + 6-Phospho-D-gluconate (R01737, EC 2.7.1.12). Catalysed by gluconokinase: MYMAC_000628.
  D-Gluconic acid => 2-Keto-D-gluconic acid. D-Gluconic acid + FAD <=> 2-Keto-D-gluconic acid + FADH2 (R01741, EC 1.1.99.3). Catalysed by gluconate 2-dehydrogenase gamma chain: MYMAC_001334.
  alpha-D-Ribose 1-phosphate <=> D-Ribose 5-phosphate (R01057, EC 5.4.2.2). Catalysed by phosphoglucomutase: MYMAC_004781; phosphomannomutase / phosphoglucomutase: MYMAC_006206.
  2-Deoxy-D-ribose 5-phosphate <=> D-Glyceraldehyde 3-phosphate. 2-Deoxy-D-ribose 5-phosphate <=> D-Glyceraldehyde 3-phosphate + Acetaldehyde (R01066, EC 4.1.2.4). Catalysed by deoxyribose-phosphate aldolase: MYMAC_005512.

Other genes on the map
  MYMAC_000046: glucose dehydrogenase [K22969; EC 1.1.1.47]

Modules complete in this genome
  Pentose phosphate pathway (Pentose phosphate cycle) (M00004)
  PRPP biosynthesis, ribose-5P => PRPP (M00005)
  Pentose phosphate pathway, oxidative phase, glucose-6P => ribulose-5P (M00006)
  Pentose phosphate pathway, non-oxidative phase, fructose-6P => ribose-5P (M00007)
